SRR9221948.asm1 (Gibbons-Lab/2021_microbiome_course_data): Iron uptake and metabolism
Organism: an organism or community that the file does not name
11 reactions and 8 genes.
The model file names no subsystems; reactions are grouped by the subsystem or pathway that their identifiers have in BiGG, VMH, KEGG or MetaCyc, so a group may be only a fragment of its pathway.

- 2-Oxoglutarate + L-Aspartate + O2 => Erythro 3 HydroxyL aspartate + CO2 + Succinate in the cytosol. L Aspartate 3 hydroxylase, no gene assigned.
- L-2,4-Diaminobutanoate + Erythro 3 HydroxyL aspartate + L-Aspartate + Glycine + N5 hydroxyL ornithine + Ornithine + L-Serine + H+ => Ferribactin Pputida KT2440 specific + 6 H2O in the cytosol. Ferribactin synthase  P putida specific, encoded by k141_16_32.
- Carboxymycobactin T (R=8 carbon, final carbon is carboxyl group) [cytosol] + H+ [periplasm] => Carboxymycobactin T (R=8 carbon, final carbon is carboxyl group) [periplasm] + H+ [cytosol]. Carboxymycobactin secretion  to periplasm, no gene assigned.
- Carboxymycobactin T (R=8 carbon, final carbon is carboxyl group) [periplasm] + H+ [periplasm] => Carboxymycobactin T (R=8 carbon, final carbon is carboxyl group) [extracellular space] + H+ [cytosol]. Carboxymycobactin secretion  to extracellular, no gene assigned.
- ATP [cytosol] + Fe(III)dicitrate [periplasm] + H2O [cytosol] => ADP [cytosol] + Fe(III)dicitrate [cytosol] + H+ [cytosol] + Phosphate [cytosol]. Iron transport from ferric dicitrate via ABC system  periplasm, encoded by k141_161_7 or (k141_161_8 and k141_48_133).
- 2 Citrate + Iron (Fe3+) <=> Fe(III)dicitrate in the cytosol. Ferric dicitrate chelation, spontaneous (no gene).
- NADH + O2 + Ornithine => H2O + N5 hydroxyL ornithine + NAD+ in the cytosol. L ornithine 5 monooxygenase, no gene assigned.
- Ferribactin Pputida KT2440 specific => Pyoverdine precursor I in the periplasm. Pyoverdine maduration I, encoded by k141_72_116.
- Pyoverdine precursor I => Pyoverdine P putida specific in the periplasm. Pyoverdine maduration 2, encoded by k141_109_54.
- ATP [cytosol] + H2O [cytosol] + Pyoverdine P putida specific [periplasm] => ADP [cytosol] + H+ [cytosol] + Phosphate [cytosol] + Pyoverdine P putida specific [extracellular space]. Pyoverdine export system, encoded by k141_133_104 and k141_82_116.
- Iron (Fe3+) + Pyoverdine P putida specific <=> Ferrypyoverdine P putida KT2440 specific in the extracellular space. Ferripyoverdine complex formation  P putida KT2440 specific, spontaneous (no gene).

Genes: k141_16_32, k141_161_7, k141_161_8, k141_48_133, k141_133_104, k141_82_116, k141_72_116, k141_109_54